Xenobiotic tolerance in an organism or community that the file does not name
Subsystem of SRR9220472.asm1 (Gibbons-Lab/2021_microbiome_course_data), a genome-scale metabolic model of an organism or community that the file does not name. It holds 10 reactions and 1 gene.
The model file names no subsystems; reactions are grouped by the subsystem or pathway that their identifiers have in BiGG, VMH, KEGG or MetaCyc, so a group may be only a fragment of its pathway.

- H+ + 2 NADPH + 2 4 6 Trinitrotoluene → 4 Hydroxylamino 2 6 dinitrotoluene + H2O + 2 NADP+ in the cytosol. TNT nitroreductase 4 Hydroxylamino 2 6 dinitrotoluene, encoded by k141_17_48.
- 4 Hydroxylamino 2 6 dinitrotoluene + 2 4 6 trinitrotoluene Meisenheimer dihydride complex → N N bis 3 5 dinitrotolyl amine + H2O + Nitrite in the cytosol. 2 4 6 dinitrotoluene meisenheimer dihydrideTNT derived hydroxylamines condensation, spontaneous (no gene).
- N N bis 3 5 dinitrotolyl amine [cytosol] + H+ [periplasm] → N N bis 3 5 dinitrotolyl amine [extracellular space] + H+ [cytosol]. N N bis 3 5 dinitrotolyl  amine extrusion pump, no gene assigned.
- H+ + 2 NADH + 2 4 6 Trinitrotoluene → 4 Hydroxylamino 2 6 dinitrotoluene + H2O + 2 NAD+ in the cytosol. TNT nitroreductase 4 Hydroxylamino 2 6 dinitrotoluene, encoded by k141_17_48.
- H+ + 2 NADPH + 2 4 6 Trinitrotoluene → 2 Hydroxylamino 4 6 dinitrotoluene + H2O + 2 NADP+ in the cytosol. TNT nitroreductase 2 Hydroxylamino 4 6 dinitrotoluene, encoded by k141_17_48.
- 2 Hydroxylamino 4 6 dinitrotoluene + 2 4 6 trinitrotoluene Meisenheimer dihydride complex → N 2 methyl 3 5 dinitrophenyl 4 methyl 3 5 dinitroaniline + H2O + Nitrite in the cytosol. 2 4 6 dinitrotoluene meisenheimer dihydrideTNT derived hydroxylamines condensation, spontaneous (no gene).
- N 2 methyl 3 5 dinitrophenyl 4 methyl 3 5 dinitroaniline [cytosol] + H+ [periplasm] → N 2 methyl 3 5 dinitrophenyl 4 methyl 3 5 dinitroaniline [extracellular space] + H+ [cytosol]. N  2 methyl 3 5 dinitrophenyl  4 methyl 3 5 dinitroaniline extrusion pump, no gene assigned.
- H+ + 2 NADH + 2 4 6 Trinitrotoluene → 2 Hydroxylamino 4 6 dinitrotoluene + H2O + 2 NAD+ in the cytosol. TNT nitroreductase 2 Hydroxylamino 4 6 dinitrotoluene, encoded by k141_17_48.
- H+ + NADPH + 2 2 4 6 Trinitrotoluene → NADP+ + 2 2 4 6 Trinitrotoluene Meisenheimer monohydride complex in the cytosol. TNT nitroreductase Meisenheimer monohydride complex forming, encoded by k141_17_48.
- H+ + NADPH + 2 2 4 6 Trinitrotoluene Meisenheimer monohydride complex → NADP+ + 2 2 4 6 trinitrotoluene Meisenheimer dihydride complex in the cytosol. TNT nitroreductase Meisenheimer dihydride complex forming, encoded by k141_17_48.